One subsystem of Lahtvee2016 - Automatically generated model for S. cerevisiae - osmo600_2 (BioModels MODEL1511100016), a genome-scale metabolic model of Saccharomyces cerevisiae: 30 reactions.

reaction | equation | compartment | EC | gene rule | PMID
Mevalonate kinase | ATP + (R)-mevalonate -> ADP + (R)-5-phosphomevalonate | cytosol | 2.7.1.36 | - | -
Phosphomevalonate kinase | ATP + (R)-5-phosphomevalonate -> ADP + (R)-5-diphosphomevalonate | cytosol | 2.7.4.2 | - | -
Diphosphomevalonate decarboxylase | ATP + (R)-5-diphosphomevalonate -> ADP + isopentenyl diphosphate + CO2 + phosphate | cytosol | 4.1.1.33 | - | -
Dimethylallyltranstransferase | isopentenyl diphosphate + dimethylallyl diphosphate -> geranyl diphosphate + diphosphate | cytosol | 2.5.1.1 | - | -
Geranyltranstransferase | geranyl diphosphate + isopentenyl diphosphate -> 2-trans,6-trans-farnesyl diphosphate + diphosphate | cytosol | 2.5.1.10 | - | -
Squalene synthetase | 2 2-trans,6-trans-farnesyl diphosphate -> presqualene diphosphate + diphosphate | cytosol | 2.5.1.21 | - | -
Squalene synthetase | NADPH + presqualene diphosphate -> NADP(+) + squalene + diphosphate | cytosol | 2.5.1.21 | - | -
3-hydroxy-3-methylglutaryl-coenzyme A reductase 1 | 2 NADP(+) + CoA + (R)-mevalonate <-> 2 NADPH + (S)-3-hydroxy-3-methylglutaryl-CoA | cytosol | 1.1.1.34 | - | -
Hydroxymethylglutaryl-CoA synthase | CoA + (S)-3-hydroxy-3-methylglutaryl-CoA <-> acetyl-CoA + acetoacetyl-CoA + H2O | cytosol | 2.3.3.10 | - | -
Squalene monooxygenase | NADPH + squalene + O2 -> NADP(+) + (S)-2,3-epoxysqualene + H2O | cytosol | 1.14.13.132 | - | -
Lanosterol synthase | (S)-2,3-epoxysqualene -> lanosterol | cytosol | 5.4.99.7 | - | -
Cytochrome P450 51 | 3 NADPH + lanosterol + 3 O2 -> 3 NADP(+) + 4,4-dimethylcholesta-8,14,24-trienol + formate + 4 H2O | cytosol | 1.14.13.70 | - | -
C-14 sterol reductase | NADPH + 4,4-dimethylcholesta-8,14,24-trienol -> NADP(+) + 4,4-dimethylzymosterol | cytosol | 1.3.1.70 | - | -
C-4 methylsterol oxidase | 4,4-dimethylzymosterol + 3 O2 -> intermediate methylzymosterol I | cytosol | 1.14.13.72 | - | -
Sterol-4-alpha-carboxylate 3-dehydrogenase, decarboxylating | intermediate methylzymosterol I -> CO2 + intermediate methylzymosterol II | cytosol | 1.1.1.170 | - | -
3-keto-steroid reductase | NADPH + intermediate methylzymosterol II -> NADP(+) + 4alpha-methylzymosterol | cytosol | 1.1.1.270 | - | -
C-4 methylsterol oxidase | 4alpha-methylzymosterol + 3 O2 -> intermediate zymosterol I | cytosol | 1.14.13.72 | - | -
Sterol-4-alpha-carboxylate 3-dehydrogenase, decarboxylating | intermediate zymosterol I -> CO2 + intermediate zymosterol II | cytosol | 1.1.1.170 | - | -
3-keto-steroid reductase | NADPH + intermediate zymosterol II -> NADP(+) + zymosterol | cytosol | 1.1.1.270 | - | -
Sterol 24-C-methyltransferase | S-adenosyl-L-methionine + zymosterol -> S-adenosyl-L-homocysteine + fecosterol | cytosol | 2.1.1.41 | - | -
C-8 sterol isomerase | fecosterol -> episterol | cytosol | 5.-.-.- | - | -
C-5 sterol desaturase | NADPH + episterol + O2 -> NADP(+) + 2 H2O + 5,7,24(28)-ergostatrienol | cytosol | 1.3.3.- | - | -
Cytochrome P450 61 | NADPH + 5,7,24(28)-ergostatrienol -> NADP(+) + ergosta-5,7,22,24(28)-tetraen-3beta-ol | cytosol | 1.14.14.- | - | -
Delta(24(24(1)))-sterol reductase | NADPH + ergosta-5,7,22,24(28)-tetraen-3beta-ol -> NADP(+) + ergosterol | cytosol | 1.3.1.71 | - | -
Sterol O-acyltransferase | ergosterol + acyl CoAs -> CoA + ergosterol-ester | cytosol | 2.3.1.26 | - | -
Sterol esterase | H2O + ergosterol-ester -> ergosterol + acyl acids | cytosol | 3.1.1.13 | - | -
Isopentenyl-diphosphate Delta-isomerase | isopentenyl diphosphate <-> dimethylallyl diphosphate | cytosol | 5.3.3.2 | - | -
Mevalonate kinase | (R)-mevalonate + CTP -> (R)-5-phosphomevalonate + CDP | cytosol | 2.7.1.36 | - | -
Mevalonate kinase | GTP + (R)-mevalonate -> GDP + (R)-5-phosphomevalonate | cytosol | 2.7.1.36 | - | -
Mevalonate kinase | (R)-mevalonate + UTP -> (R)-5-phosphomevalonate + UDP | cytosol | 2.7.1.36 | - | -

Subsystem: Sterol biosynthesis